Cardiolipin Biosynthesis CL(i-12:0/i-15:0/a-17:0/i-22:0) (SMP0052102, PW053010)

Organism: Homo sapiens
Category: Disease

Reactions:
1. NADH + Dihydroxyacetone phosphate + Hydrogen Ion => NAD + Glycerol 3-phosphate; enzyme: Glycerol-3-phosphate dehydrogenase [NAD(+)], cytoplasmic (GPD1)
2. Isododecanoyl-CoA + Glycerol 3-phosphate => Coenzyme A + LPA(i-12:0/0:0); enzyme: Glycerol-3-phosphate acyltransferase 1, mitochondrial (GPAM)
3. LPA(i-12:0/0:0) + Isopentadecanoyl-CoA => Coenzyme A + PA(i-12:0/i-15:0); enzyme: 1-acyl-sn-glycerol-3-phosphate acyltransferase epsilon (AGPAT5)
4. Cytidine triphosphate + PA(i-12:0/i-15:0) => Pyrophosphate + CDP-DG(i-12:0/i-15:0); enzyme: Phosphatidate cytidylyltransferase 2 (CDS2); EC 2.7.7.41
5. Glycerol 3-phosphate + CDP-DG(i-12:0/i-15:0) => PGP(i-12:0/i-15:0) + Cytidine monophosphate; enzyme: CDP-diacylglycerol--glycerol-3-phosphate 3-phosphatidyltransferase, mitochondrial (PGS1); EC 2.7.8.5
6. PGP(i-12:0/i-15:0) + Water => PG(i-12:0/i-15:0) + Phosphate; enzyme: Phosphatidylglycerophosphatase and protein-tyrosine phosphatase 1 (PTPMT1)
7. CDP-DG(a-17:0/i-22:0) + PG(i-12:0/i-15:0) => Cytidine monophosphate + CL(i-12:0/i-15:0/a-17:0/i-22:0); enzyme: Cardiolipin synthase (CRLS1)

Linked pathways:
Glycolysis via Dihydroxyacetone phosphate

Proteins:
Phosphatidate cytidylyltransferase 2 (CDS2, O95674); Cardiolipin synthase (CRLS1, Q9UJA2); CDP-diacylglycerol--glycerol-3-phosphate 3-phosphatidyltransferase, mitochondrial (PGS1, Q32NB8); Glycerol-3-phosphate acyltransferase 1, mitochondrial (GPAM, Q9HCL2); Glycerol-3-phosphate dehydrogenase [NAD(+)], cytoplasmic (GPD1, P21695); Phosphatidylglycerophosphatase and protein-tyrosine phosphatase 1 (PTPMT1, Q8WUK0); 1-acyl-sn-glycerol-3-phosphate acyltransferase epsilon (AGPAT5, Q9NUQ2)

Metabolites:
CDP-DG(a-17:0/i-22:0); CDP-DG(i-12:0/i-15:0); CL(i-12:0/i-15:0/a-17:0/i-22:0); Coenzyme A; Cytidine monophosphate; Cytidine triphosphate; Dihydroxyacetone phosphate; Glycerol 3-phosphate; Hydrogen Ion; Isododecanoyl-CoA; Isopentadecanoyl-CoA; LPA(i-12:0/0:0); NAD; NADH; PA(i-12:0/i-15:0); PG(i-12:0/i-15:0); PGP(i-12:0/i-15:0); Phosphate; Pyrophosphate; Water

Description:
Cardiolipin (CL) is an important component of the inner mitochondrial membrane where it constitutes about 20% of the total lipid composition. It is essential for the optimal function of numerous enzymes that are involved in mitochondrial energy metabolism. (Wikipedia) Cardiolipin biosynthesis occurs mainly in the mitochondria, but there also exists an alternative synthesis route for CDP-diacylglycerol that takes place in the endoplasmic reticulum. This second route may supplement this pathway. All membrane-localized enzymes are coloured dark green in the image. First, dihydroxyacetone phosphate (or glycerone phosphate) from glycolysis is used by the cytosolic enzyme glycerol-3-phosphate dehydrogenase [NAD(+)] to synthesize sn-glycerol 3-phosphate. Second, the mitochondrial outer membrane enzyme glycerol-3-phosphate acyltransferase esterifies an acyl-group to the sn-1 position of sn-glycerol 3-phosphate to form 1-acyl-sn-glycerol 3-phosphate (lysophosphatidic acid or LPA). Third, the enzyme 1-acyl-sn-glycerol-3-phosphate acyltransferase converts LPA into phosphatidic acid (PA or 1,2-diacyl-sn-glycerol 3-phosphate) by esterifying an acyl-group to the sn-2 position of the glycerol backbone. PA is then transferred to the inner mitochondrial membrane to continue cardiolipin synthesis. Fourth, magnesium-dependent phosphatidate cytidylyltransferase catalyzes the conversion of PA into CDP-diacylglycerol. Fifth, CDP-diacylglycerol--glycerol-3-phosphate 3-phosphatidyltransferase synthesizes phosphatidylglycerophosphate (PGP). Sixth, phosphatidylglycerophosphatase and protein-tyrosine phosphatase dephosphorylates PGP to form phosphatidylglycerol (PG). Last, cardiolipin synthase catalyzes the synthesis of cardiolipin by transferring a phosphatidyl group from a second CDP-diacylglycerol to PG. It requires a divalent metal cation cofactor. Newly synthesized cardiolipins undergo remodeling, a process carried out by the enzyme tafazzin. A mutated tafazzin gene disrupts this post-synthetic remodeling and causes Barth syndrome (BTHS), an X-linked human disease (PMID: 16973164). BTHS patients seem to lack acyl specificity and consequently, many potential cardiolipin species can exist (PMID: 16226238).

References:
PMID 16678169, PMID 21173190, PMID 22409430, PMID 18238778, PMID 16460752, PMID 24549054, PMID 7772607, PMID 14702039, PMID 17974005